One subsystem of Arnold2014_fum2_Cold_Loopless_100220 (HAHerrmann/FluxSamplingCol0Fum2), a genome-scale metabolic model of Arabidopsis thaliana: 4 reactions and 6 genes.

reaction | equation | compartment | EC | gene rule | PMID
F6P transketolase | Fructose 6-phosphate + Glyceraldehyde 3-phosphate ⇌ Erythrose 4-phosphate + Xylulose 5-phosphate | chloroplast | 2.2.1.1 | 2*(AT3G60750 or AT2G45290) | -
S7P transketolase | Sedoheptulose 7-phosphate + Glyceraldehyde 3-phosphate ⇌ Xylulose 5-phosphate + Ribose 5-phosphate | chloroplast | 2.2.1.1 | 2*(AT3G60750 or AT2G45290) | -
R5P isomerase | Ribose 5-phosphate ⇌ Ribulose 5-phosphate | chloroplast | 5.3.1.6 | 2*(EMB3119) | -
Ru5P epimerase | Xylulose 5-phosphate ⇌ Ribulose 5-phosphate | chloroplast | 5.1.3.1 | 8*(RPE) | -

Subsystem: Calvin-Benson cycle, pentose phosphate pathway